A KEGG organism pathway
Organism: Streptococcus equi subsp. zooepidemicus CY (Prokaryotes > Bacteria > Bacilli > Streptococcus)
Genes are placed on KEGG's reference pathway by orthology. The organism may not use every step.

Genes:
* Q426_00285: UDP-N-acetylglucosamine:UDP-P N-acetylglucosaminyl-1-P transferase [K02851; EC 2.7.8.33, 2.7.8.35]
* Q426_05025: glycosyl hydrolase [K11936; EC 2.4.1.-]
* Q426_10380: serine acetyltransferase [K00640; EC 2.3.1.30]

This pathway is Exopolysaccharide biosynthesis - Streptococcus equi subsp. zooepidemicus CY.
KEGG pathway sequ00543
Class: Metabolism > Glycan biosynthesis and metabolism
